# Biosynthesis of secondary metabolites - Desulfovibrio subterraneus (part 1 of 2)
KEGG pathway dsb01110
Organism: Desulfovibrio subterraneus (Prokaryotes > Bacteria > Thermodesulfobacteriota > Desulfovibrio)
The steps and any description are KEGG's general ones. This genome's genes are matched to them by orthology.
Class: Pathway map

## Valine/isoleucine biosynthesis, pyruvate => valine / 2-oxobutanoate => isoleucine (module M00019, complete in this genome)
Step 1: Pyruvate <=> (S)-2-Acetolactate. (S)-2-Acetolactate + CO2 <=> 2 Pyruvate (R00226, EC 2.2.1.6). Catalysed by acetolactate synthase I/II/III large subunit: ilvB (LN040_01895), ilvB (LN040_02975), LN040_16870; acetolactate synthase I/III small subunit: ilvN (LN040_01900), ilvN (LN040_02970), ilvN (LN040_07220).
Step 2: (S)-2-Acetolactate <=> 3-Hydroxy-3-methyl-2-oxobutanoic acid (R05071, EC 1.1.1.86). Catalysed by ketol-acid reductoisomerase: ilvC (LN040_01905).
Step 3: 3-Hydroxy-3-methyl-2-oxobutanoic acid <=> (R)-2,3-Dihydroxy-3-methylbutanoate. (R)-2,3-Dihydroxy-3-methylbutanoate + NADP+ <=> 3-Hydroxy-3-methyl-2-oxobutanoic acid + NADPH + H+ (R04440, EC 1.1.1.86). Catalysed by ketol-acid reductoisomerase: ilvC.
Alternative to steps 2-3: (S)-2-Acetolactate => (R)-2,3-Dihydroxy-3-methylbutanoate. (R)-2,3-Dihydroxy-3-methylbutanoate + NADP+ <=> (S)-2-Acetolactate + NADPH + H+ (R04439, EC 1.1.1.86). Catalysed by ketol-acid reductoisomerase: ilvC.
Step 4: (R)-2,3-Dihydroxy-3-methylbutanoate <=> 3-Methyl-2-oxobutanoic acid. (R)-2,3-Dihydroxy-3-methylbutanoate <=> 3-Methyl-2-oxobutanoic acid + H2O (R04441, EC 4.2.1.9). Catalysed by dihydroxy-acid dehydratase: ilvD (LN040_11455).
Step 5: 3-Methyl-2-oxobutanoic acid <=> L-Valine. L-Valine + 2-Oxoglutarate <=> 3-Methyl-2-oxobutanoic acid + L-Glutamate (R01214, EC 2.6.1.42). Catalysed by branched-chain amino acid aminotransferase: LN040_04940, LN040_08345.
Step 6: New starting compound: 2-Oxobutanoate <=> (S)-2-Aceto-2-hydroxybutanoate. Pyruvate + 2-Oxobutanoate <=> (S)-2-Aceto-2-hydroxybutanoate + CO2 (R08648, EC 2.2.1.6). Catalysed by acetolactate synthase I/II/III large subunit: ilvB, LN040_16870; acetolactate synthase I/III small subunit: ilvN.
Step 7: (S)-2-Aceto-2-hydroxybutanoate <=> (R)-3-Hydroxy-3-methyl-2-oxopentanoate (R05069, EC 1.1.1.86). Catalysed by ketol-acid reductoisomerase: ilvC.
Step 8: (R)-3-Hydroxy-3-methyl-2-oxopentanoate <=> (R)-2,3-Dihydroxy-3-methylpentanoate. (R)-2,3-Dihydroxy-3-methylpentanoate + NADP+ <=> (R)-3-Hydroxy-3-methyl-2-oxopentanoate + NADPH + H+ (R05068, EC 1.1.1.86). Catalysed by ketol-acid reductoisomerase: ilvC.
Step 9: (R)-2,3-Dihydroxy-3-methylpentanoate <=> (S)-3-Methyl-2-oxopentanoic acid. (R)-2,3-Dihydroxy-3-methylpentanoate <=> (S)-3-Methyl-2-oxopentanoic acid + H2O (R05070, EC 4.2.1.9). Catalysed by dihydroxy-acid dehydratase: ilvD.
Step 10: (S)-3-Methyl-2-oxopentanoic acid <=> L-Isoleucine. L-Isoleucine + 2-Oxoglutarate <=> (S)-3-Methyl-2-oxopentanoic acid + L-Glutamate (R02199, EC 2.6.1.42). Catalysed by branched-chain amino acid aminotransferase: LN040_04940, LN040_08345.

## C5 isoprenoid biosynthesis, non-mevalonate pathway (module M00096, complete in this genome)
Step 1: D-Glyceraldehyde 3-phosphate + Pyruvate <=> 1-Deoxy-D-xylulose 5-phosphate. Pyruvate + D-Glyceraldehyde 3-phosphate <=> 1-Deoxy-D-xylulose 5-phosphate + CO2 (R05636, EC 2.2.1.7). Catalysed by 1-deoxy-D-xylulose-5-phosphate synthase: dxs (LN040_04755).
Step 2: 1-Deoxy-D-xylulose 5-phosphate <=> 2-C-Methyl-D-erythritol 4-phosphate. 2-C-Methyl-D-erythritol 4-phosphate + NADP+ <=> 1-Deoxy-D-xylulose 5-phosphate + NADPH + H+ (R05688, EC 1.1.1.267). Catalysed by 1-deoxy-D-xylulose-5-phosphate reductoisomerase: dxr (LN040_05860).
Step 3: 2-C-Methyl-D-erythritol 4-phosphate <=> 4-(Cytidine 5'-diphospho)-2-C-methyl-D-erythritol. 2-C-Methyl-D-erythritol 4-phosphate + CTP <=> 4-(Cytidine 5'-diphospho)-2-C-methyl-D-erythritol + Diphosphate (R05633, EC 2.7.7.60). Catalysed by 2-C-methyl-D-erythritol 4-phosphate cytidylyltransferase / 2-C-methyl-D-erythritol 2,4-cyclodiphosphate synthase: ispD (LN040_04075).
Step 4: 4-(Cytidine 5'-diphospho)-2-C-methyl-D-erythritol <=> 2-Phospho-4-(cytidine 5'-diphospho)-2-C-methyl-D-erythritol. 4-(Cytidine 5'-diphospho)-2-C-methyl-D-erythritol + ATP <=> 2-Phospho-4-(cytidine 5'-diphospho)-2-C-methyl-D-erythritol + ADP (R05634, EC 2.7.1.148). Catalysed by 4-diphosphocytidyl-2-C-methyl-D-erythritol kinase: ispE (LN040_03655).
Step 5: 2-Phospho-4-(cytidine 5'-diphospho)-2-C-methyl-D-erythritol <=> 2-C-Methyl-D-erythritol 2,4-cyclodiphosphate. 2-Phospho-4-(cytidine 5'-diphospho)-2-C-methyl-D-erythritol <=> 2-C-Methyl-D-erythritol 2,4-cyclodiphosphate + CMP (R05637, EC 4.6.1.12). Catalysed by 2-C-methyl-D-erythritol 4-phosphate cytidylyltransferase / 2-C-methyl-D-erythritol 2,4-cyclodiphosphate synthase: ispD.
Step 6: 2-C-Methyl-D-erythritol 2,4-cyclodiphosphate <=> 1-Hydroxy-2-methyl-2-butenyl 4-diphosphate. 2-C-Methyl-D-erythritol 2,4-cyclodiphosphate + 2 Reduced ferredoxin <=> 1-Hydroxy-2-methyl-2-butenyl 4-diphosphate + H2O + 2 Oxidized ferredoxin (R08689, EC 1.17.7.1). Catalysed by (E)-4-hydroxy-3-methylbut-2-enyl-diphosphate synthase: ispG (LN040_04785). Alternatively: 1-Hydroxy-2-methyl-2-butenyl 4-diphosphate + H2O + Oxidized flavodoxin <=> 2-C-Methyl-D-erythritol 2,4-cyclodiphosphate + Reduced flavodoxin (R10859, EC 1.17.7.3). Catalysed by (E)-4-hydroxy-3-methylbut-2-enyl-diphosphate synthase: ispG.
Step 7: 1-Hydroxy-2-methyl-2-butenyl 4-diphosphate <=> Isopentenyl diphosphate. 1-Hydroxy-2-methyl-2-butenyl 4-diphosphate + 2 Reduced ferredoxin + 2 H+ <=> Isopentenyl diphosphate + 2 Oxidized ferredoxin + H2O (R05884, EC 1.17.7.4). Catalysed by 4-hydroxy-3-methylbut-2-en-1-yl diphosphate reductase: ispH (LN040_09240).
Step 8: Isopentenyl diphosphate <=> Dimethylallyl diphosphate (R01123, EC 5.3.3.2). Catalysed by isopentenyl-diphosphate Delta-isomerase: LN040_02690.

## Lysine biosynthesis, DAP aminotransferase pathway, aspartate => lysine (module M00527, complete in this genome)
Step 1: L-Aspartate <=> 4-Phospho-L-aspartate. ATP + L-Aspartate <=> ADP + 4-Phospho-L-aspartate (R00480, EC 2.7.2.4). Catalysed by aspartate kinase: LN040_03090.
Step 2: 4-Phospho-L-aspartate <=> L-Aspartate 4-semialdehyde. L-Aspartate 4-semialdehyde + Orthophosphate + NADP+ <=> 4-Phospho-L-aspartate + NADPH + H+ (R02291, EC 1.2.1.11). Catalysed by aspartate-semialdehyde dehydrogenase: LN040_08350.
Step 3: L-Aspartate 4-semialdehyde <=> (2S,4S)-4-Hydroxy-2,3,4,5-tetrahydrodipicolinate. L-Aspartate 4-semialdehyde + Pyruvate <=> (2S,4S)-4-Hydroxy-2,3,4,5-tetrahydrodipicolinate + H2O (R10147, EC 4.3.3.7). Catalysed by 4-hydroxy-tetrahydrodipicolinate synthase: dapA (LN040_02100).
Step 4: (2S,4S)-4-Hydroxy-2,3,4,5-tetrahydrodipicolinate <=> 2,3,4,5-Tetrahydrodipicolinate. 2,3,4,5-Tetrahydrodipicolinate + NAD+ + H2O <=> (2S,4S)-4-Hydroxy-2,3,4,5-tetrahydrodipicolinate + NADH + H+ (R04198, EC 1.17.1.8). Catalysed by 4-hydroxy-tetrahydrodipicolinate reductase: dapB (LN040_03490). Alternatively: 2,3,4,5-Tetrahydrodipicolinate + NADP+ + H2O <=> (2S,4S)-4-Hydroxy-2,3,4,5-tetrahydrodipicolinate + NADPH + H+ (R04199, EC 1.17.1.8). Catalysed by 4-hydroxy-tetrahydrodipicolinate reductase: dapB.
Step 5: 2,3,4,5-Tetrahydrodipicolinate <=> LL-2,6-Diaminoheptanedioate. LL-2,6-Diaminoheptanedioate + 2-Oxoglutarate <=> 2,3,4,5-Tetrahydrodipicolinate + L-Glutamate + H2O (R07613, EC 2.6.1.83). Catalysed by LL-diaminopimelate aminotransferase: LN040_02605.
Step 6: LL-2,6-Diaminoheptanedioate <=> meso-2,6-Diaminoheptanedioate (R02735, EC 5.1.1.7). Catalysed by diaminopimelate epimerase: dapF (LN040_02105).
Step 7: meso-2,6-Diaminoheptanedioate <=> L-Lysine. meso-2,6-Diaminoheptanedioate <=> L-Lysine + CO2 (R00451, EC 4.1.1.20). Catalysed by diaminopimelate decarboxylase: lysA (LN040_02650), lysA (LN040_06335).

## Tryptophan biosynthesis, chorismate => tryptophan (module M00023, complete in this genome)
Step 1: Chorismate <=> Anthranilate. Chorismate + Ammonia <=> Anthranilate + Pyruvate + H2O (R00985, EC 4.1.3.27). Catalysed by anthranilate synthase component I: LN040_08730; anthranilate synthase component II: LN040_08725. Alternatively: Chorismate + L-Glutamine <=> Anthranilate + Pyruvate + L-Glutamate (R00986, EC 4.1.3.27). Catalysed by anthranilate synthase component I: LN040_08730; anthranilate synthase component II: LN040_08725.
Step 2: Anthranilate <=> N-(5-Phospho-D-ribosyl)anthranilate. N-(5-Phospho-D-ribosyl)anthranilate + Diphosphate <=> Anthranilate + 5-Phospho-alpha-D-ribose 1-diphosphate (R01073, EC 2.4.2.18). Catalysed by anthranilate phosphoribosyltransferase: trpD (LN040_08720).
Step 3: N-(5-Phospho-D-ribosyl)anthranilate <=> 1-(2-Carboxyphenylamino)-1-deoxy-D-ribulose 5-phosphate (R03509, EC 5.3.1.24). Catalysed by phosphoribosylanthranilate isomerase: LN040_04720, LN040_08710.
Step 4: 1-(2-Carboxyphenylamino)-1-deoxy-D-ribulose 5-phosphate <=> Indoleglycerol phosphate. 1-(2-Carboxyphenylamino)-1-deoxy-D-ribulose 5-phosphate <=> Indoleglycerol phosphate + CO2 + H2O (R03508, EC 4.1.1.48). Catalysed by indole-3-glycerol phosphate synthase: LN040_08715.
Step 5: Indoleglycerol phosphate <=> L-Tryptophan. L-Serine + Indoleglycerol phosphate <=> L-Tryptophan + D-Glyceraldehyde 3-phosphate + H2O (R02722, EC 4.2.1.20). Catalysed by tryptophan synthase alpha chain: trpA (LN040_08700); tryptophan synthase beta chain: trpB (LN040_08705), trpB (LN040_13420).

## Leucine biosynthesis, 2-oxoisovalerate => 2-oxoisocaproate (module M00432, complete in this genome)
Step 1: 3-Methyl-2-oxobutanoic acid + Acetyl-CoA <=> alpha-Isopropylmalate. alpha-Isopropylmalate + CoA <=> Acetyl-CoA + 3-Methyl-2-oxobutanoic acid + H2O (R01213, EC 2.3.3.13). Catalysed by 2-isopropylmalate synthase: cimA (LN040_03095), LN040_14145.
Step 2: alpha-Isopropylmalate <=> (2R,3S)-3-Isopropylmalate. alpha-Isopropylmalate <=> 2-Isopropylmaleate + H2O (R03968, EC 4.2.1.33). Catalysed by 3-isopropylmalate/(R)-2-methylmalate dehydratase large subunit: leuC (LN040_14140); 3-isopropylmalate/(R)-2-methylmalate dehydratase small subunit: LN040_14135. Then: (2R,3S)-3-Isopropylmalate <=> 2-Isopropylmaleate + H2O (R04001, EC 4.2.1.33). Catalysed by 3-isopropylmalate/(R)-2-methylmalate dehydratase large subunit: leuC; 3-isopropylmalate/(R)-2-methylmalate dehydratase small subunit: LN040_14135.
Step 3: (2R,3S)-3-Isopropylmalate => 4-Methyl-2-oxopentanoate. (2R,3S)-3-Isopropylmalate + NAD+ <=> (2S)-2-Isopropyl-3-oxosuccinate + NADH + H+ (R04426, EC 1.1.1.85). Catalysed by 3-isopropylmalate dehydrogenase: leuB (LN040_14130). Then: 4-Methyl-2-oxopentanoate + CO2 <=> (2S)-2-Isopropyl-3-oxosuccinate (R01652). Non-enzymatic.

## dTDP-L-Rha biosynthesis, Glc-1P => dTDP-L-Rha (module M00793, complete in this genome)
Step 1: D-Glucose 1-phosphate <=> dTDP-glucose. dTTP + D-Glucose 1-phosphate <=> Diphosphate + dTDP-glucose (R02328, EC 2.7.7.24). Catalysed by glucose-1-phosphate thymidylyltransferase: rfbA (LN040_06495).
Step 2: dTDP-glucose <=> dTDP-4-oxo-6-deoxy-D-glucose. dTDP-glucose <=> dTDP-4-oxo-6-deoxy-D-glucose + H2O (R06513, EC 4.2.1.46). Catalysed by dTDP-glucose 4,6-dehydratase: rfbB (LN040_04410).
Step 3: dTDP-4-oxo-6-deoxy-D-glucose <=> dTDP-4-dehydro-beta-L-rhamnose (R06514, EC 5.1.3.13). Catalysed by dTDP-4-dehydrorhamnose 3,5-epimerase: LN040_10290, rfbC (LN040_14680).
Step 4: dTDP-4-dehydro-beta-L-rhamnose <=> dTDP-L-rhamnose. dTDP-L-rhamnose + NADP+ <=> dTDP-4-dehydro-beta-L-rhamnose + NADPH + H+ (R02777, EC 1.1.1.133). Catalysed by dTDP-4-dehydrorhamnose reductase: rfbD (LN040_04415), LN040_10295.

## C10-C20 isoprenoid biosynthesis, bacteria (module M00364, complete in this genome)
Step 1: Dimethylallyl diphosphate + Isopentenyl diphosphate <=> Geranyl diphosphate. Dimethylallyl diphosphate + Isopentenyl diphosphate <=> Diphosphate + Geranyl diphosphate (R01658, EC 2.5.1.1). Catalysed by geranylgeranyl diphosphate synthase, type II: LN040_04760.
Step 2: Geranyl diphosphate + Isopentenyl diphosphate <=> trans,trans-Farnesyl diphosphate. Geranyl diphosphate + Isopentenyl diphosphate <=> Diphosphate + trans,trans-Farnesyl diphosphate (R02003, EC 2.5.1.10). Catalysed by geranylgeranyl diphosphate synthase, type II: LN040_04760.
Step 3: trans,trans-Farnesyl diphosphate + Isopentenyl diphosphate <=> Geranylgeranyl diphosphate. trans,trans-Farnesyl diphosphate + Isopentenyl diphosphate <=> Diphosphate + Geranylgeranyl diphosphate (R02061, EC 2.5.1.29). Catalysed by geranylgeranyl diphosphate synthase, type II: LN040_04760.

## Heme biosynthesis, archaea, siroheme => heme (module M00847, complete in this genome)
Step 1: Siroheme <=> 12,18-Didecarboxysiroheme. Siroheme <=> 12,18-Didecarboxysiroheme + 2 CO2 (R12000, EC 4.1.1.111). Catalysed by siroheme decarboxylase: LN040_05940, LN040_13645.
Step 2: 12,18-Didecarboxysiroheme <=> Fe-coproporphyrin III (R12001). Catalysed by Fe-coproporphyrin III synthase: ahbC (LN040_05925).
Step 3: Fe-coproporphyrin III <=> Heme. Fe-coproporphyrin III + 2 S-Adenosyl-L-methionine <=> Heme + 2 CO2 + 2 5'-Deoxyadenosine + 2 L-Methionine (R12002, EC 1.3.98.6). Catalysed by AdoMet-dependent heme synthase: ahbD (LN040_05935).

## Cysteine biosynthesis, serine => cysteine (module M00021, complete in this genome)
Step 1: L-Serine <=> O-Acetyl-L-serine. L-Serine + Acetyl-CoA <=> O-Acetyl-L-serine + CoA (R00586, EC 2.3.1.30). Catalysed by serine O-acetyltransferase: LN040_07595.
Step 2: O-Acetyl-L-serine + Hydrogen sulfide <=> L-Cysteine. O-Acetyl-L-serine + Hydrogen sulfide <=> L-Cysteine + Acetate (R00897, EC 2.5.1.47). Catalysed by cysteine synthase: cysK (LN040_07600).

## Histidine biosynthesis, PRPP => histidine (module M00026, partly present)
Step 1: 5-Phospho-alpha-D-ribose 1-diphosphate <=> 1-(5-Phospho-D-ribosyl)-ATP. 1-(5-Phospho-D-ribosyl)-ATP + Diphosphate <=> ATP + 5-Phospho-alpha-D-ribose 1-diphosphate (R01071, EC 2.4.2.17). Catalysed by ATP phosphoribosyltransferase: hisG (LN040_12335).
Step 2: 1-(5-Phospho-D-ribosyl)-ATP <=> Phosphoribosyl-AMP. Reaction R04035. No gene is listed for this step.
Step 3: Phosphoribosyl-AMP <=> 5-(5-Phospho-D-ribosylaminoformimino)-1-(5-phosphoribosyl)-imidazole-4-carboxamide. Phosphoribosyl-AMP + H2O <=> 5-(5-Phospho-D-ribosylaminoformimino)-1-(5-phosphoribosyl)-imidazole-4-carboxamide (R04037, EC 3.5.4.19). Catalysed by phosphoribosyl-AMP cyclohydrolase: hisI (LN040_12330).
Step 4: 5-(5-Phospho-D-ribosylaminoformimino)-1-(5-phosphoribosyl)-imidazole-4-carboxamide <=> N-(5'-Phospho-D-1'-ribulosylformimino)-5-amino-1-(5''-phospho-D-ribosyl)-4-imidazolecarboxamide (R04640, EC 5.3.1.16). Catalysed by phosphoribosylformimino-5-aminoimidazole carboxamide ribotide isomerase: hisA (LN040_00740).
Step 5: N-(5'-Phospho-D-1'-ribulosylformimino)-5-amino-1-(5''-phospho-D-ribosyl)-4-imidazolecarboxamide <=> D-erythro-1-(Imidazol-4-yl)glycerol 3-phosphate. N-(5'-Phospho-D-1'-ribulosylformimino)-5-amino-1-(5''-phospho-D-ribosyl)-4-imidazolecarboxamide + L-Glutamine <=> D-erythro-1-(Imidazol-4-yl)glycerol 3-phosphate + 1-(5'-Phosphoribosyl)-5-amino-4-imidazolecarboxamide + L-Glutamate (R04558, EC 4.3.2.10). Catalysed by imidazole glycerol-phosphate synthase subunit HisF: hisF (LN040_12520), hisF (LN040_12590); imidazole glycerol-phosphate synthase subunit HisH: hisH (LN040_12515), hisH (LN040_12585).
Step 6: D-erythro-1-(Imidazol-4-yl)glycerol 3-phosphate <=> 3-(Imidazol-4-yl)-2-oxopropyl phosphate. D-erythro-1-(Imidazol-4-yl)glycerol 3-phosphate <=> 3-(Imidazol-4-yl)-2-oxopropyl phosphate + H2O (R03457, EC 4.2.1.19). Catalysed by imidazoleglycerol-phosphate dehydratase: hisB (LN040_00750).
Step 7: 3-(Imidazol-4-yl)-2-oxopropyl phosphate <=> L-Histidinol phosphate. L-Histidinol phosphate + 2-Oxoglutarate <=> 3-(Imidazol-4-yl)-2-oxopropyl phosphate + L-Glutamate (R03243, EC 2.6.1.9). Catalysed by histidinol-phosphate aminotransferase: hisC (LN040_16990).
Step 8: L-Histidinol phosphate <=> L-Histidinol. L-Histidinol phosphate + H2O <=> L-Histidinol + Orthophosphate (R03013, EC 3.1.3.15). Catalysed by histidinol-phosphatase (PHP family): LN040_04710.
Step 9: L-Histidinol <=> L-Histidinal. L-Histidinol + NAD+ <=> L-Histidinal + NADH + H+ (R03012, EC 1.1.1.23). Catalysed by histidinol dehydrogenase: hisD (LN040_07380).
Step 10: L-Histidinal <=> L-Histidine. L-Histidinal + H2O + NAD+ <=> L-Histidine + NADH + H+ (R01163, EC 1.1.1.23). Catalysed by histidinol dehydrogenase: hisD.

## Riboflavin biosynthesis, plants and bacteria, GTP => riboflavin/FMN/FAD (module M00125, partly present)
Step 1: GTP <=> 2,5-Diamino-6-(5-phospho-D-ribosylamino)pyrimidin-4(3H)-one. GTP + 4 H2O <=> Formate + 2,5-Diamino-6-(5-phospho-D-ribosylamino)pyrimidin-4(3H)-one + 2 Orthophosphate (R00425, EC 3.5.4.25). Catalysed by 3,4-dihydroxy 2-butanone 4-phosphate synthase / GTP cyclohydrolase II: LN040_17620.
Step 2: 2,5-Diamino-6-(5-phospho-D-ribosylamino)pyrimidin-4(3H)-one <=> 5-Amino-6-(5'-phosphoribosylamino)uracil. 2,5-Diamino-6-(5-phospho-D-ribosylamino)pyrimidin-4(3H)-one + H2O <=> 5-Amino-6-(5'-phosphoribosylamino)uracil + Ammonia (R03459, EC 3.5.4.26). Catalysed by diaminohydroxyphosphoribosylaminopyrimidine deaminase / 5-amino-6-(5-phosphoribosylamino)uracil reductase: ribD (LN040_17630).
Step 3: 5-Amino-6-(5'-phosphoribosylamino)uracil <=> 5-Amino-6-(5'-phospho-D-ribitylamino)uracil. 5-Amino-6-(5'-phospho-D-ribitylamino)uracil + NADP+ <=> 5-Amino-6-(5'-phosphoribosylamino)uracil + NADPH + H+ (R03458, EC 1.1.1.193). Catalysed by diaminohydroxyphosphoribosylaminopyrimidine deaminase / 5-amino-6-(5-phosphoribosylamino)uracil reductase: ribD.
Step 4: 5-Amino-6-(5'-phospho-D-ribitylamino)uracil <=> 5-Amino-6-(1-D-ribitylamino)uracil. Reaction R07280. No gene is listed for this step.
Step 5: New starting compound: D-Ribulose 5-phosphate <=> L-3,4-Dihydroxybutan-2-one 4-phosphate. D-Ribulose 5-phosphate <=> L-3,4-Dihydroxybutan-2-one 4-phosphate + Formate (R07281, EC 4.1.99.12). Catalysed by 3,4-dihydroxy 2-butanone 4-phosphate synthase: ribB (LN040_03100); 3,4-dihydroxy 2-butanone 4-phosphate synthase / GTP cyclohydrolase II: LN040_17620.
Step 6: 5-Amino-6-(1-D-ribitylamino)uracil + L-3,4-Dihydroxybutan-2-one 4-phosphate <=> 6,7-Dimethyl-8-(D-ribityl)lumazine. 5-Amino-6-(1-D-ribitylamino)uracil + L-3,4-Dihydroxybutan-2-one 4-phosphate <=> 6,7-Dimethyl-8-(D-ribityl)lumazine + 2 H2O + Orthophosphate (R04457, EC 2.5.1.78). Catalysed by 6,7-dimethyl-8-ribityllumazine synthase: ribE (LN040_17615).
Step 7: 6,7-Dimethyl-8-(D-ribityl)lumazine <=> Riboflavin. 2 6,7-Dimethyl-8-(D-ribityl)lumazine <=> Riboflavin + 5-Amino-6-(1-D-ribitylamino)uracil (R00066, EC 2.5.1.9). Catalysed by riboflavin synthase: LN040_17625.
Step 8: Riboflavin <=> FMN. ATP + Riboflavin <=> ADP + FMN (R00549, EC 2.7.1.26). Catalysed by riboflavin kinase / FMN adenylyltransferase: LN040_08940.
Step 9: FMN <=> FAD. ATP + FMN <=> Diphosphate + FAD (R00161, EC 2.7.7.2). Catalysed by riboflavin kinase / FMN adenylyltransferase: LN040_08940.

## Siroheme biosynthesis, glutamyl-tRNA => siroheme (module M00846, partly present)
Step 1: L-Glutamyl-tRNA(Glu) <=> (S)-4-Amino-5-oxopentanoate. L-Glutamyl-tRNA(Glu) + NADPH + H+ <=> (S)-4-Amino-5-oxopentanoate + tRNA(Glu) + NADP+ (R04109, EC 1.2.1.70). Catalysed by glutamyl-tRNA reductase: hemA (LN040_02950).
Step 2: (S)-4-Amino-5-oxopentanoate <=> 5-Aminolevulinate. 5-Aminolevulinate <=> (S)-4-Amino-5-oxopentanoate (R02272, EC 5.4.3.8). Catalysed by glutamate-1-semialdehyde 2,1-aminomutase: hemL (LN040_13640).
Step 3: 5-Aminolevulinate <=> Porphobilinogen. 2 5-Aminolevulinate <=> Porphobilinogen + 2 H2O (R00036, EC 4.2.1.24). Catalysed by porphobilinogen synthase: hemB (LN040_05930).
Step 4: Porphobilinogen <=> Hydroxymethylbilane. 4 Porphobilinogen + H2O <=> Hydroxymethylbilane + 4 Ammonia (R00084, EC 2.5.1.61). Catalysed by hydroxymethylbilane synthase: hemC (LN040_15750).
Step 5: Hydroxymethylbilane <=> Uroporphyrinogen III. Hydroxymethylbilane <=> Uroporphyrinogen III + H2O (R03165, EC 4.2.1.75). Catalysed by uroporphyrinogen III methyltransferase / synthase: cobA (LN040_15125).
Step 6: Uroporphyrinogen III <=> Precorrin 2. 2 S-Adenosyl-L-methionine + Uroporphyrinogen III <=> 2 S-Adenosyl-L-homocysteine + Precorrin 2 (R03194, EC 2.1.1.107). Catalysed by uroporphyrinogen III methyltransferase / synthase: cobA.
Step 7: Precorrin 2 <=> Sirohydrochlorin. Precorrin 2 + NAD+ <=> Sirohydrochlorin + NADH + H+ (R03947, EC 1.3.1.76). Catalysed by precorrin-2 dehydrogenase: LN040_02940.
Step 8: Sirohydrochlorin <=> Siroheme. Reaction R02864. No gene is listed for this step.

## Threonine biosynthesis, aspartate => homoserine => threonine (module M00018, partly present)
Step 1: L-Aspartate <=> 4-Phospho-L-aspartate. Reaction R00480 (LN040_03090), as in step 1 of module M00527.
Step 2: 4-Phospho-L-aspartate <=> L-Aspartate 4-semialdehyde. Reaction R02291 (LN040_08350), as in step 2 of module M00527.
Step 3: L-Aspartate 4-semialdehyde <=> L-Homoserine. L-Homoserine + NAD+ <=> L-Aspartate 4-semialdehyde + NADH + H+ (R01773, EC 1.1.1.3). Catalysed by homoserine dehydrogenase: LN040_05515. Alternatively: L-Homoserine + NADP+ <=> L-Aspartate 4-semialdehyde + NADPH + H+ (R01775, EC 1.1.1.3). Catalysed by homoserine dehydrogenase: LN040_05515.
Step 4: L-Homoserine <=> O-Phospho-L-homoserine. Reaction R01771. No gene is listed for this step.
Step 5: O-Phospho-L-homoserine <=> L-Threonine. O-Phospho-L-homoserine + H2O <=> L-Threonine + Orthophosphate (R01466, EC 4.2.3.1). Catalysed by threonine synthase: thrC (LN040_13280).

## Ornithine-ammonia cycle (module M00978, partly present)
Step 1: Ammonia <=> L-Glutamine. ATP + L-Glutamate + Ammonia <=> ADP + Orthophosphate + L-Glutamine (R00253, EC 6.3.1.2). Catalysed by glutamine synthetase: LN040_12825, LN040_12955.
Step 2: L-Glutamine <=> Carbamoyl phosphate. 2 ATP + L-Glutamine + HCO3- + H2O <=> 2 ADP + Orthophosphate + L-Glutamate + Carbamoyl phosphate (R00575, EC 6.3.5.5). Catalysed by carbamoyl-phosphate synthase large subunit: carB (LN040_12505); carbamoyl-phosphate synthase small subunit: carA (LN040_12775).
Step 3: Carbamoyl phosphate <=> L-Citrulline. Carbamoyl phosphate + L-Ornithine <=> Orthophosphate + L-Citrulline (R01398, EC 2.1.3.3). Catalysed by ornithine carbamoyltransferase: argF (LN040_05155).
Step 4: L-Citrulline <=> N-(L-Arginino)succinate. ATP + L-Citrulline + L-Aspartate <=> AMP + Diphosphate + N-(L-Arginino)succinate (R01954, EC 6.3.4.5). Catalysed by argininosuccinate synthase: LN040_05150.
Step 5: N-(L-Arginino)succinate <=> L-Arginine. N-(L-Arginino)succinate <=> Fumarate + L-Arginine (R01086, EC 4.3.2.1). Catalysed by argininosuccinate lyase: argH (LN040_05145).
Step 6: L-Arginine <=> CO2 + Ammonia. Reaction R13308. No gene is listed for this step.

## Shikimate pathway, phosphoenolpyruvate + erythrose-4P => chorismate (module M00022, partly present)
Step 1: Phosphoenolpyruvate + D-Erythrose 4-phosphate <=> 2-Dehydro-3-deoxy-D-arabino-heptonate 7-phosphate. Reaction R01826. No gene is listed for this step.
Step 2: 2-Dehydro-3-deoxy-D-arabino-heptonate 7-phosphate <=> 3-Dehydroquinate. Reaction R03083. No gene is listed for this step.
Step 3: 3-Dehydroquinate <=> 3-Dehydroshikimate. 3-Dehydroquinate <=> 3-Dehydroshikimate + H2O (R03084, EC 4.2.1.10). Catalysed by 3-dehydroquinate dehydratase II: LN040_02530.
Step 4: 3-Dehydroshikimate <=> Shikimate. Reaction R02413. No gene is listed for this step.
Step 5: Shikimate <=> Shikimate 3-phosphate. ATP + Shikimate <=> ADP + Shikimate 3-phosphate (R02412, EC 2.7.1.71). Catalysed by shikimate kinase: aroL (LN040_05495), LN040_15805.
Step 6: Shikimate 3-phosphate <=> 5-O-(1-Carboxyvinyl)-3-phosphoshikimate. Phosphoenolpyruvate + Shikimate 3-phosphate <=> Orthophosphate + 5-O-(1-Carboxyvinyl)-3-phosphoshikimate (R03460, EC 2.5.1.19). Catalysed by 3-phosphoshikimate 1-carboxyvinyltransferase: aroA (LN040_08740).
Step 7: 5-O-(1-Carboxyvinyl)-3-phosphoshikimate <=> Chorismate. 5-O-(1-Carboxyvinyl)-3-phosphoshikimate <=> Chorismate + Orthophosphate (R01714, EC 4.2.3.5). Catalysed by chorismate synthase: aroC (LN040_05485).

## Pantothenate biosynthesis, valine/L-aspartate => pantothenate (module M00119, partly present)
Step 1: L-Valine <=> 3-Methyl-2-oxobutanoic acid. Reaction R01214 (LN040_04940, LN040_08345), as in step 5 of module M00019.
Step 2: 3-Methyl-2-oxobutanoic acid <=> 2-Dehydropantoate. 5,10-Methylenetetrahydrofolate + 3-Methyl-2-oxobutanoic acid + H2O <=> Tetrahydrofolate + 2-Dehydropantoate (R01226, EC 2.1.2.11). Catalysed by 3-methyl-2-oxobutanoate hydroxymethyltransferase: panB (LN040_04975).
Step 3: 2-Dehydropantoate <=> (R)-Pantoate. Reaction R02472. No gene is listed for this step.
Step 4: New starting compound: L-Aspartate <=> beta-Alanine. Reaction R00489. No gene is listed for this step.
Step 5: (R)-Pantoate + beta-Alanine <=> Pantothenate. ATP + (R)-Pantoate + beta-Alanine <=> AMP + Diphosphate + Pantothenate (R02473, EC 6.3.2.1). Catalysed by pantoate--beta-alanine ligase: panC (LN040_04985).

## Further reactions
trans-Anhydromevalonate 5-phosphate <=> Isopentenyl phosphate. trans-Anhydromevalonate 5-phosphate <=> Isopentenyl phosphate + CO2 (R12895, EC 4.1.1.126). Catalysed by flavin prenyltransferase: LN040_09060.
L-Glutamate <=> L-Glutamyl-tRNA(Glu). tRNA(Glu) + L-Glutamate + ATP <=> L-Glutamyl-tRNA(Glu) + Diphosphate + AMP (R05578, EC 6.1.1.17). Catalysed by glutamyl-tRNA synthetase: gluQRS (LN040_02790), gltX (LN040_06305).
2-Phosphoglycolate <=> Glycolate. 2-Phosphoglycolate + H2O <=> Glycolate + Orthophosphate (R01334, EC 3.1.3.18). Catalysed by phosphoglycolate phosphatase: LN040_00370, LN040_10260.
Glycolate + Oxygen <=> Glyoxylate + Hydrogen peroxide (R00475, EC 1.1.3.15). Catalysed by glycolate dehydrogenase FAD-linked subunit: LN040_09380, LN040_15450; glycolate dehydrogenase iron-sulfur subunit: LN040_09385.
Glyoxylate + L-Glutamate <=> 2-Oxoglutarate + Glycine. Glycine + 2-Oxoglutarate <=> Glyoxylate + L-Glutamate (R00372, EC 2.6.1.-). Catalysed by 2-aminoadipate transaminase: LN040_05675.
Glycine <=> L-Serine. 5,10-Methylenetetrahydrofolate + Glycine + H2O <=> Tetrahydrofolate + L-Serine (R00945, EC 2.1.2.1). Catalysed by glycine hydroxymethyltransferase: LN040_17640.
Hydroxypyruvate <=> D-Glycerate. D-Glycerate + NAD+ <=> Hydroxypyruvate + NADH + H+ (R01388, EC 1.1.1.29). Catalysed by glycerate dehydrogenase: LN040_04350.
Glycine <=> Ammonia. Glycine + Tetrahydrofolate + NAD+ <=> 5,10-Methylenetetrahydrofolate + Ammonia + CO2 + NADH + H+ (R01221, EC 1.4.1.27). Catalysed by glycine cleavage system P protein (glycine dehydrogenase) subunit 1: gcvPA (LN040_01925); glycine cleavage system P protein (glycine dehydrogenase) subunit 2: gcvPB (LN040_01920); dihydrolipoyl dehydrogenase: LN040_01915, lpdA (LN040_10850); glycine cleavage system T protein (aminomethyltransferase): gcvT (LN040_02715); glycine cleavage system H protein: gcvH (LN040_01930), gcvH (LN040_10845).
Demethylmenaquinol <=> Menaquinol. Demethylmenaquinol + S-Adenosyl-L-methionine <=> Menaquinol + S-Adenosyl-L-homocysteine (R09736, EC 2.1.1.163). Catalysed by demethylmenaquinone methyltransferase / 2-methoxy-6-polyprenyl-1,4-benzoquinol methylase: LN040_11870.
4-Hydroxybenzoate + all-trans-Polyprenyl diphosphate <=> 4-Hydroxy-3-polyprenylbenzoate. all-trans-Polyprenyl diphosphate + 4-Hydroxybenzoate <=> 4-Hydroxy-3-polyprenylbenzoate + Diphosphate (R05000, EC 2.5.1.39). Catalysed by 4-hydroxybenzoate polyprenyltransferase: ubiA (LN040_16630).
4-Hydroxy-3-polyprenylbenzoate <=> 2-Polyprenylphenol. 2-Polyprenylphenol + CO2 <=> 4-Hydroxy-3-polyprenylbenzoate (R04985, EC 4.1.1.98). Catalysed by 4-hydroxy-3-polyprenylbenzoate decarboxylase: LN040_16715; flavin prenyltransferase: LN040_09060.
2-Methoxy-6-all-trans-polyprenyl-1,4-benzoquinol <=> 5-Methoxy-2-methyl-3-(all-trans-polyprenyl)benzene-1,4-diol. S-Adenosyl-L-methionine + 2-Methoxy-6-all-trans-polyprenyl-1,4-benzoquinol <=> S-Adenosyl-L-homocysteine + 5-Methoxy-2-methyl-3-(all-trans-polyprenyl)benzene-1,4-diol (R09737, EC 2.1.1.201). Catalysed by demethylmenaquinone methyltransferase / 2-methoxy-6-polyprenyl-1,4-benzoquinol methylase: LN040_11870.
D-Fructose 6-phosphate <=> D-Mannose 6-phosphate. D-Mannose 6-phosphate <=> D-Fructose 6-phosphate (R00772, EC 5.3.1.8). Catalysed by mannose-1-phosphate guanylyltransferase / mannose-6-phosphate isomerase: LN040_17170.
D-Mannose 6-phosphate <=> D-Mannose 1-phosphate (R01818, EC 5.4.2.8). Catalysed by phosphomannomutase: LN040_17175; phosphomannomutase / phosphoglucomutase: LN040_14625.
D-Mannose 1-phosphate <=> GDP-mannose. GTP + D-Mannose 1-phosphate <=> Diphosphate + GDP-mannose (R00885, EC 2.7.7.13). Catalysed by mannose-1-phosphate guanylyltransferase / mannose-6-phosphate isomerase: LN040_17170.
Anthraniloyl-CoA <=> 2-Methylquinolin-4-ol. Anthraniloyl-CoA + 2 Malonyl-CoA <=> 2-Methylquinolin-4-ol + 3 CO2 + 3 CoA (R12049, EC 2.3.1.-). Catalysed by acyl carrier protein: LN040_10335, acpP (LN040_17650).
Indoleglycerol phosphate <=> Indole. Indoleglycerol phosphate <=> Indole + D-Glyceraldehyde 3-phosphate (R02340, EC 4.2.1.20). Catalysed by tryptophan synthase alpha chain: trpA; tryptophan synthase beta chain: trpB.
L-Methionine <=> S-Adenosyl-L-methionine. Orthophosphate + Diphosphate + S-Adenosyl-L-methionine <=> ATP + L-Methionine + H2O (R00177, EC 2.5.1.6). Catalysed by S-adenosylmethionine synthetase: metK (LN040_04995).
L-Tryptophan <=> Tryptamine. L-Tryptophan <=> Tryptamine + CO2 (R00685, EC 4.1.1.105, 4.1.1.28). Catalysed by aromatic-L-amino-acid/L-tryptophan decarboxylase: LN040_05855.
Acetyl-CoA + Oxaloacetate <=> Citrate. Citrate + CoA <=> Acetyl-CoA + H2O + Oxaloacetate (R00351, EC 2.3.3.3). Catalysed by citrate (Re)-synthase: LN040_13705.
Citrate <=> cis-Aconitate. Citrate <=> cis-Aconitate + H2O (R01325, EC 4.2.1.3). Catalysed by aconitate hydratase A / 2-methylisocitrate dehydratase: LN040_05620.
cis-Aconitate <=> Isocitrate. Isocitrate <=> cis-Aconitate + H2O (R01900, EC 4.2.1.3). Catalysed by aconitate hydratase A / 2-methylisocitrate dehydratase: LN040_05620.
(S)-Malate <=> Glyoxylate. (S)-Malate + CoA <=> Acetyl-CoA + H2O + Glyoxylate (R00472, EC 2.3.3.9). Catalysed by malate synthase: LN040_11815.
ADP-glucose <=> Amylose. ADP-glucose + Amylose <=> ADP + Amylose (R02421, EC 2.4.1.21). Catalysed by starch synthase: glgA (LN040_00165).
Amylose <=> Starch (R02110, EC 2.4.1.18). Catalysed by 1,4-alpha-glucan branching enzyme: glgB (LN040_00170).
Chorismate <=> Prephenate (R01715, EC 5.4.99.5). Catalysed by chorismate mutase / prephenate dehydratase: pheA (LN040_08745).
Prephenate <=> Phenylpyruvate. Prephenate <=> Phenylpyruvate + H2O + CO2 (R01373, EC 4.2.1.51). Catalysed by chorismate mutase / prephenate dehydratase: pheA.
Phenylpyruvate <=> L-Phenylalanine. L-Phenylalanine + 2-Oxoglutarate <=> Phenylpyruvate + L-Glutamate (R00694, EC 2.6.1.1, 2.6.1.9). Catalysed by aspartate aminotransferase: LN040_08850; histidinol-phosphate aminotransferase: hisC; aspartate aminotransferase: LN040_15520.
L-Arogenate <=> L-Phenylalanine. L-Arogenate <=> L-Phenylalanine + H2O + CO2 (R00691, EC 4.2.1.51). Catalysed by chorismate mutase / prephenate dehydratase: pheA.
trans,trans-Farnesyl diphosphate <=> di-trans,poly-cis-Undecaprenyl diphosphate. trans,trans-Farnesyl diphosphate + 8 Isopentenyl diphosphate <=> di-trans,poly-cis-Undecaprenyl diphosphate + 8 Diphosphate (R06447, EC 2.5.1.31). Catalysed by undecaprenyl diphosphate synthase: uppS (LN040_05845).
trans,trans-Farnesyl diphosphate <=> all-trans-Octaprenyl diphosphate. trans,trans-Farnesyl diphosphate + 5 Isopentenyl diphosphate <=> all-trans-Octaprenyl diphosphate + 5 Diphosphate (R09248, EC 2.5.1.90). Catalysed by octaprenyl-diphosphate synthase: LN040_11895.
S-Farnesyl protein <=> Protein C-terminal S-farnesyl-L-cysteine. S-Farnesyl protein + H2O <=> Protein C-terminal S-farnesyl-L-cysteine + Peptide (R09845, EC 3.4.24.84). Catalysed by STE24 endopeptidase: LN040_12695.
Acyl-carrier protein + Malonyl-CoA <=> Malonyl-[acyl-carrier protein]. Malonyl-CoA + Acyl-carrier protein <=> CoA + Malonyl-[acyl-carrier protein] (R01626, EC 2.3.1.39). Catalysed by [acyl-carrier-protein] S-malonyltransferase: LN040_00125.
